Pyruvate Metabolism in Homo sapiens
Subsystem of Homo sapiens (matthiaskoenig/cy3sbml), a genome-scale metabolic model of Homo sapiens. It holds 4 reactions and 3 genes.

1. Malic enzyme (NADP), EC 1.1.1.40
   L-Malate + Nicotinamide adenine dinucleotide phosphate => CO2 + Nicotinamide adenine dinucleotide phosphate - reduced + Pyruvate  (cytosol)
   Genes: ME1

2. Methylglyoxal synthase, EC 4.2.3.3
   Dihydroxyacetone phosphate => Methylglyoxal + Phosphate  (cytosol)

3. Lactoylglutathione lyase, EC 4.4.1.5
   Reduced glutathione + Methylglyoxal => (R)-S-Lactoylglutathione  (cytosol)
   Genes: GLO1

4. Hydroxyacylglutathione hydrolase, EC 3.1.2.6
   H2O + (R)-S-Lactoylglutathione => Reduced glutathione + H+ + D-Lactate  (cytosol)
   Genes: HAGH

Genes: HAGH, GLO1, ME1